Streptococcus_ratti_FA-1_=_DSM_20564_SEED_model (opencobra/COBRA.papers): Propanoate metabolism
Organism: Streptococcus ratti
4 reactions and 5 genes.
The model file names no subsystems; reactions are grouped by the subsystem or pathway that their identifiers have in BiGG, VMH, KEGG or MetaCyc, so a group may be only a fragment of its pathway.

1. propanoyl CoA formate C propanoyltransferase, EC 2.3.1.-, 2.3.1.54
   CoA + 2-Oxobutyrate <-> Formate + Propionyl-CoA  (cytosol_0)
   Genes: SRA_RS07380

2. propanoyl CoA phosphate propanoyltransferase, EC 2.3.1.-, 2.3.1.222, 2.3.1.8
   Phosphate + Propionyl-CoA <-> CoA + Propionyl phosphate  (cytosol_0)
   Genes: SRA_RS04795

3. ATP propanoate phosphotransferase, EC 2.7.2.1, 2.7.2.15
   ATP + Propionate <-> ADP + Propionyl phosphate  (cytosol_0)
   Genes: SRA_RS01470 or SRA_RS03320

4. 2-Hydroxybutane-1,2,3-tricarboxylate hydro-lyase, EC 4.2.1.79
   2-Methylcitrate <-> H2O + cis-2-Methylaconitate  (cytosol_0)
   Genes: SRA_RS09275

Genes: SRA_RS07380, SRA_RS04795, SRA_RS09275, SRA_RS01470, SRA_RS03320